Phenylpropanoid biosynthesis in Escherichia coli O104:H4 (strain 2009EL-2050)
Subsystem of Path2Models BMID000000142551, a genome-scale metabolic model of Escherichia coli O104:H4 (strain 2009EL-2050). It holds 4 reactions and 2 genes.
The model assigns no subsystems; reactions are grouped by the KEGG pathway of their KEGG reaction, so a group may be only a fragment of its pathway. Arrows are two-way because the pipeline did not curate directions.

1. Donor:hydrogen-peroxide oxidoreductase, EC 1.11.1.21, 1.11.1.7
   4-hydroxycinnamyl alcohol <=> p-hydroxyphenyl lignin  (intracellular)
   Genes: O3M_24040

2. Donor:hydrogen-peroxide oxidoreductase, EC 1.11.1.21, 1.11.1.7
   coniferol <=> guaiacyl lignin  (intracellular)
   Genes: O3M_24040

3. Donor:hydrogen-peroxide oxidoreductase, EC 1.11.1.21, 1.11.1.7
   sinapyl alcohol <=> syringal lignin  (intracellular)
   Genes: O3M_24040

4. beta-D-Glucosyl-2-coumarinate glucohydrolase, EC 3.2.1.21
   H2O + cis-beta-D-glucosyl-2-hydroxycinnamate <=> cis-2-coumarate + D-glucopyranose  (intracellular)
   Genes: O3M_08735

Genes: O3M_24040, O3M_08735